One subsystem of Photorhabdus luminescens subsp. laumondii TTO1 (ModelSEED/ProjectNotebooks), a genome-scale metabolic model of Photorhabdus laumondii subsp. laumondii TTO1: 18 reactions and 5 genes.
The model file names no subsystems; reactions are grouped by the subsystem or pathway that their identifiers have in BiGG, VMH, KEGG or MetaCyc, so a group may be only a fragment of its pathway.

1. (S)-3-Hydroxydodecanoyl-CoA hydro-lyase, EC 4.2.1.17, 4.2.1.74
   (S)-3-Hydroxydodecanoyl-CoA ⇌ H2O + (2E)-Dodecenoyl-CoA  (cytosol)
   Genes: peg_4198 or peg_3053

2. (S)-3-Hydroxytetradecanoyl-CoA:NAD+ oxidoreductase, EC 1.1.1.211, 1.1.1.35
   (S)-3-Hydroxytetradecanoyl-CoA + NAD ⇌ H+ + NADH + 3-Oxotetradecanoyl-CoA  (cytosol)
   Genes: peg_4198 or peg_3053

3. Lauroyl-CoA:acetyl-CoA C-acyltransferase, EC 2.3.1.16
   Acetyl-CoA + Lauroyl-CoA ⇌ CoA + 3-Oxotetradecanoyl-CoA  (cytosol)
   Genes: peg_3054 or peg_4199

4. (S)-Hydroxyhexanoyl-CoA hydro-lyase, EC 4.2.1.-, 4.2.1.17, 4.2.1.74
   (S)-Hydroxyhexanoyl-CoA ⇌ H2O + (2E)-Hexenoyl-CoA  (cytosol)
   Genes: peg_4198 or peg_3053

5. (S)-3-Hydroxyhexadecanoyl-CoA hydro-lyase, EC 4.2.1.17, 4.2.1.74
   (S)-3-Hydroxyhexadecanoyl-CoA ⇌ H2O + (2E)-Hexadecenoyl-CoA  (cytosol)
   Genes: peg_4198 or peg_3053

6. (S)-Hydroxydecanoyl-CoA:NAD+ oxidoreductase, EC 1.1.1.211, 1.1.1.35
   (S)-Hydroxydecanoyl-CoA + NAD ⇌ H+ + 3-Oxodecanoyl-CoA + NADH  (cytosol)
   Genes: peg_4198 or peg_3053

7. Octanoyl-CoA:acetyl-CoA C-acyltransferase, EC 2.3.1.16
   Acetyl-CoA + Octanoyl-CoA ⇌ 3-Oxodecanoyl-CoA + CoA  (cytosol)
   Genes: peg_3054 or peg_4199

8. Decanoyl-CoA:acetyl-CoA C-acyltransferase, EC 2.3.1.16
   Acetyl-CoA + Decanoyl-CoA ⇌ CoA + 3-Oxododecanoyl-CoA  (cytosol)
   Genes: peg_3054 or peg_4199

9. (S)-3-Hydroxydodecanoyl-CoA:NAD+ oxidoreductase, EC 1.1.1.211, 1.1.1.35
   (S)-3-Hydroxydodecanoyl-CoA + NAD ⇌ H+ + NADH + 3-Oxododecanoyl-CoA  (cytosol)
   Genes: peg_4198 or peg_3053

10. (S)-3-Hydroxytetradecanoyl-CoA hydro-lyase, EC 4.2.1.17, 4.2.1.74
   (S)-3-Hydroxytetradecanoyl-CoA ⇌ (2E)-Tetradecenoyl-CoA + H2O  (cytosol)
   Genes: peg_4198 or peg_3053

11. Hexanoyl-CoA:acetyl-CoA C-acyltransferase, EC 2.3.1.16
   Acetyl-CoA + Hexanoyl-CoA ⇌ 3-Oxooctanoyl-CoA + CoA  (cytosol)
   Genes: peg_3054 or peg_4199

12. (S)-Hydroxyoctanoyl-CoA:NAD+ oxidoreductase, EC 1.1.1.211, 1.1.1.35
   (S)-Hydroxyoctanoyl-CoA + NAD ⇌ H+ + NADH + 3-Oxooctanoyl-CoA  (cytosol)
   Genes: peg_4198 or peg_3053

13. (S)-Hydroxyoctanoyl-CoA hydro-lyase, EC 4.2.1.17, 4.2.1.74
   (S)-Hydroxyoctanoyl-CoA ⇌ (2E)-Octenoyl-CoA + H2O  (cytosol)
   Genes: peg_4198 or peg_3053

14. (S)-Hydroxydecanoyl-CoA hydro-lyase, EC 4.2.1.17, 4.2.1.74
   (S)-Hydroxydecanoyl-CoA ⇌ (2E)-Decenoyl-CoA + H2O  (cytosol)
   Genes: peg_4198 or peg_3053

15. (S)-Hydroxyhexanoyl-CoA:NAD+ oxidoreductase, EC 1.1.1.211, 1.1.1.35
   (S)-Hydroxyhexanoyl-CoA + NAD ⇌ H+ + NADH + 3-Oxohexanoyl-CoA  (cytosol)
   Genes: peg_4198 or peg_3053

16. Acetyl-CoA:acetyl-CoA C-acetyltransferase, EC 2.3.1.16, 2.3.1.9
   Butyryl-CoA + Acetyl-CoA ⇌ CoA + 3-Oxohexanoyl-CoA  (cytosol)
   Genes: peg_3054 or peg_4199 or peg_139

17. (S)-3-Hydroxyhexadecanoyl-CoA:NAD+ oxidoreductase, EC 1.1.1.211, 1.1.1.35
   (S)-3-Hydroxyhexadecanoyl-CoA + NAD ⇌ H+ + NADH + 3-Oxopalmitoyl-CoA  (cytosol)
   Genes: peg_4198 or peg_3053

18. myristoyl-CoA:acetylCoA C-myristoyltransferase, EC 2.3.1.155, 2.3.1.16
   Acetyl-CoA + Myristoyl-CoA ⇌ 3-Oxopalmitoyl-CoA + CoA  (cytosol)
   Genes: peg_3054 or peg_4199

Genes: peg_4198, peg_3053, peg_3054, peg_4199, peg_139

Subsystem: Fatty acid elongation